AGORA2 Streptococcus agalactiae GB00111: Beta-alanine metabolism
Organism: Streptococcus agalactiae GB00111
5 reactions and 10 genes.

reaction | equation | compartment | EC | gene rule | PMID
Aminobutyraldehyde Dehydrogenase | 4-Aminobutanal + H2O + NAD+ → 4-Aminobutanoate + 2 H+ + NADH | cytosol | 1.2.1.-, 1.2.1.19, 1.2.1.3 | SAG0311_RS115825 or WP_000542446.1 | -
beta-Alanyl-CoA cmmonia-lyase | beta-Alanyl-CoA ⇌ H+ + Ammonium + acryloyl-CoA(4-) | cytosol | - | WP_000164580.1 or SAG0311_RS115060 | -
beta-Alanyl-N(pai)-methyl-L-histidine hydrolase | Anserine + H2O ⇌ 3-Methylhistidine + beta-alanine | cytosol | - | SAG0311_RS119815 | -
N-(D-1-carboxyethyl)-beta-alanine:NAD+ oxidoreductase(beta-alanine-forming) | beta-Alanopine + H2O + NAD+ ⇌ beta-alanine + H+ + NADH + Pyruvate | cytosol | - | SAG0311_RS112430 or QOR44_RS06445 or QOR44_RS08795 | -
N-Acetyl-beta-alanine amidohydrolase | H2O + N-Acetyl-beta-alanine ⇌ Acetate + beta-alanine | cytosol | - | WP_000170466.1 or SAG0311_RS111355 | -